reductive TCA cycle I in Blautia hansenii DSM 20583
Subsystem of Generated by homology with MetaCyc database (JunGeng/Microbiota-D3), a genome-scale metabolic model of Blautia hansenii DSM 20583. It holds 3 reactions and 3 genes.

- (S)-malate <=> fumarate + H2O in the system. fumarase;fumarate hydratase;fumarase C;fumarase A;fumarase B (EC 4.2.1.2), encoded by CGC63_RS11240 [WP_040351087.1]. Rhea 12463; KEGG R01082.
- CoA + 2 Oxidized-ferredoxins + pyruvate <=> acetyl-CoA + CO2 + H+ + 2 Reduced-ferredoxins in the system. pyruvate synthase;pyruvate:ferredoxin oxidoreductase;pyruvate ferredoxin oxidoreductase;pyruvate-ferredoxin oxidoreductase (EC 1.2.7.1), encoded by nifJ [WP_009246417.1]. Rhea 12768; KEGG R01196.
- NADP+ + D-threo-isocitrate <=> 2-oxoglutarate + CO2 + NADPH in the system. isocitrate dehydrogenase;NADP-dependent isocitrate dehydrogenase;NADP+-dependent isocitrate dehydrogenase (EC 1.1.1.42), encoded by CGC63_RS07530 [WP_004221703.1]. Rhea 19632; KEGG R00267.

Genes: CGC63_RS11240, nifJ, CGC63_RS07530